Cardiolipin Biosynthesis CL(20:2(11Z,14Z)/20:5(5Z,8Z,11Z,14Z,17Z)/20:3(11Z,14Z,17Z)/16:1(9Z)) (SMP0337527)

Organism: Mus musculus
Category: Metabolite Pathway / Metabolic

Description
Cardiolipin (CL) is an important component of the inner mitochondrial membrane where it constitutes about 20% of the total lipid composition. It is essential for the optimal function of numerous enzymes that are involved in mitochondrial energy metabolism (Wikipedia). Cardiolipin biosynthesis occurs mainly in the mitochondria, but there also exists an alternative synthesis route for CDP-diacylglycerol that takes place in the endoplasmic reticulum. This second route may supplement this pathway. All membrane-localized enzymes are coloured dark green in the image. First, dihydroxyacetone phosphate (or glycerone phosphate) from glycolysis is used by the cytosolic enzyme glycerol-3-phosphate dehydrogenase [NAD(+)] to synthesize sn-glycerol 3-phosphate. Second, the mitochondrial outer membrane enzyme glycerol-3-phosphate acyltransferase esterifies an acyl-group to the sn-1 position of sn-glycerol 3-phosphate to form 1-acyl-sn-glycerol 3-phosphate (lysophosphatidic acid or LPA). Third, the enzyme 1-acyl-sn-glycerol-3-phosphate acyltransferase converts LPA into phosphatidic acid (PA or 1,2-diacyl-sn-glycerol 3-phosphate) by esterifying an acyl-group to the sn-2 position of the glycerol backbone. PA is then transferred to the inner mitochondrial membrane to continue cardiolipin synthesis. Fourth, magnesium-dependent phosphatidate cytidylyltransferase catalyzes the conversion of PA into CDP-diacylglycerol. Fifth, CDP-diacylglycerol--glycerol-3-phosphate 3-phosphatidyltransferase synthesizes phosphatidylglycerophosphate (PGP). Sixth, phosphatidylglycerophosphatase and protein-tyrosine phosphatase dephosphorylates PGP to form phosphatidylglycerol (PG). Last, cardiolipin synthase catalyzes the synthesis of cardiolipin by transferring a phosphatidyl group from a second CDP-diacylglycerol to PG. It requires a divalent metal cation cofactor.

Reactions among these elements
1. Dihydroxyacetone phosphate + NADH => Glycerol 3-phosphate + NAD; enzyme: Glycerol-3-phosphate dehydrogenase [NAD(+)], cytoplasmic (Gpd1)
2. Eicosadienoyl-CoA + Glycerol 3-phosphate => Coenzyme A + LysoPA(20:2(11Z,14Z)/0:0); enzyme: Glycerol-3-phosphate acyltransferase (Gpam)
3. LysoPA(20:2(11Z,14Z)/0:0) + Eicosapentaenoyl-CoA => Coenzyme A + PA(20:2(11Z,14Z)/20:5(5Z,8Z,11Z,14Z,17Z)); enzyme: 1-Acyl-sn-glycerol-3-phosphate acyltransferase epsilon

Proteins
Glycerol-3-phosphate dehydrogenase [NAD(+)], cytoplasmic (Gpd1, P13707); Glycerol-3-phosphate dehydrogenase [NAD(+)], cytoplasmic (Gpd1, Q5DTS5); 1-Acyl-sn-glycerol-3-phosphate acyltransferase epsilon (Agpat5, Q9D1E8); 1-acyl-sn-glycerol-3-phosphate acyltransferase epsilon (Agpat5, Q8CGN6); Phosphatidate cytidylyltransferase 2 (Cds2, Q99L43); Phosphatidate cytidylyltransferase 2 (Cds2, Q6NSU1); CDP-diacylglycerol--glycerol-3-phosphate 3-phosphatidyltransferase, mitochondrial (Pgs1, Q8BHF7); CDP-diacylglycerol--glycerol-3-phosphate 3-phosphatidyltransferase, mitochondrial (Pgs1, Q8R4R7); Phosphatidylglycerophosphatase and protein-tyrosine phosphatase 1 (Ptpmt1, Q66GT5); Phosphatidylglycerophosphatase and protein-tyrosine phosphatase 1 (Ptpmt1, Q9D622); Glycerol-3-phosphate acyltransferase; Cardiolipin synthase

Genes in the diagram
Gpam, Crls1

Metabolites
Coenzyme A; Cytidine monophosphate; Cytidine triphosphate; Dihydroxyacetone phosphate; Eicosadienoyl-CoA; Eicosapentaenoyl-CoA; Glycerol 3-phosphate; Hydrogen Ion; LysoPA(20:2(11Z,14Z)/0:0); NAD; NADH; PA(20:2(11Z,14Z)/20:5(5Z,8Z,11Z,14Z,17Z)); PG(16:0/16:0); Phosphate; Pyrophosphate; Water

References
PMID 3027100, PMID 3755721, PMID 3015943, PMID 1721057, PMID 16682971, PMID 16141072